Nostoc-punctiforme (paromita98/RECONSTRUCTION-OF-GENOME-SCALE-METABOLIC-MODEL): L-ascorbate biosynthesis VI (engineered pathway)
Organism: Nostoc punctiforme
5 reactions and 1 gene.

reaction | equation | compartment | EC | gene rule | PMID
rxn01107_c0: D-Glucono-1,5-lactone lactonohydrolase | H2O + Gluconolactone -> H+ + GLCN | cytosol | 3.1.1.17, 3.1.1.18 | NC_010628_1_7490903_7490055 | -
rxn01829_c0: L-Arabinono-1,5-lactone lactonohydrolase | H2O + L-Arabinono-1,5-lactone -> H+ + L-Arabinonate | cytosol | 3.1.1.17, 3.1.1.18 | NC_010628_1_7490903_7490055 | -
rxn02100_c0: L-Gulono-1,4-lactone lactonohydrolase | H2O + L-Gulonolactone <-> H+ + Gulonate | cytosol | 3.1.1.17, 3.1.1.18 | NC_010628_1_7490903_7490055 | -
rxn02663_c0: epsilon-Caprolactone lactonohydrolase | H2O + 2-Oxepanone -> H+ + 6-Hydroxyhexanoate | cytosol | 3.1.1.17, 3.1.1.18 | NC_010628_1_7490903_7490055 | -
rxn03275_c0: L-Dehydroascorbate lactonohydrolase | H2O + Dehydroascorbate -> 2,3-Dioxo-L-gulonate | cytosol | 3.1.1.17, 3.1.1.18 | NC_010628_1_7490903_7490055 | -